superpathway of 5-aminoimidazole ribonucleotide biosynthesis in Betaproteobacteria bacterium
Subsystem of Betaproteobacteria_bacterium (AuReMe/HoloInteract), a genome-scale metabolic model of Betaproteobacteria bacterium. It holds 3 reactions and 3 genes.

1. phosphoribosylformylglycinamidine cyclo-ligase
   ATP + 2-(formamido)-N1-(5-phospho-β-D-ribosyl)acetamidine → H+ + ADP + phosphate + 5-amino-1-(5-phospho-β-D-ribosyl)imidazole  (cytosol)
   Genes: IPN24_17005

2. phosphoribosylformylglycinamidine synthase
   N2-formyl-N1-(5-phospho-β-D-ribosyl)glycinamide + ATP + L-glutamine + H2O → H+ + L-glutamate + ADP + phosphate + 2-(formamido)-N1-(5-phospho-β-D-ribosyl)acetamidine  (cytosol)
   Genes: IPN24_15485

3. amidophosphoribosyltransferase
   5-phospho-β-D-ribosylamine + diphosphate + L-glutamate ⇌ 5-phospho-α-D-ribose 1-diphosphate + L-glutamine + H2O  (cytosol)
   Genes: IPN24_13235